Thiamine metabolism in Salmonella enterica subsp enterica serovar Montevideo str 531954
Subsystem of AGORA2 Salmonella enterica subsp enterica serovar Montevideo str 531954, a genome-scale metabolic model of Salmonella enterica subsp enterica serovar Montevideo str 531954, version 2.01. It holds 15 reactions and 22 genes.

reaction | equation | compartment | EC | gene rule | PMID
AHMMPS: 4-amino-5-hydroxymethyl-2-methylpyrimidine synthetase | 5-amino-1-(5-phospho-D-ribosyl)imidazole + H2O → 4-Amino-5-hydroxymethyl-2-methylpyrimidine + glycolaldehyde + 0.5 O2 + phosphate | cytosol | - | SEEM954_RS26580 | -
HMPK1: hydroxymethylpyrimidine kinase (ATP) | 4-Amino-5-hydroxymethyl-2-methylpyrimidine + ATP → 4-Amino-2-methyl-5-phosphomethylpyrimidine + ADP + H+ | cytosol | 2.7.1.49 | SEEM954_RS37840 | -
PMPK: phosphomethylpyrimidine kinase | 4-Amino-2-methyl-5-phosphomethylpyrimidine + ATP → 2-Methyl-4-amino-5-hydroxymethylpyrimidine diphosphate + ADP | cytosol | 2.7.4.7 | 745022.3.3334_18.peg | -
TMPPP: thiamine-phosphate diphosphorylase | 2-Methyl-4-amino-5-hydroxymethylpyrimidine diphosphate + 4-Methyl-5-(2-phosphoethyl)-thiazole + H+ → Diphosphate + Thiamin monophosphate | cytosol | 2.5.1.3 | SEEM954_RS26575 | -
THMP: Thiamin Phosphatase | H2O + Thiamin monophosphate → phosphate + Thiamin | cytosol | 3.1.3.1, 3.1.3.100, 3.1.3.2 | WP_000830105.1 | -
TMK: thiamine kinase | ATP + Thiamin → ADP + H+ + Thiamin monophosphate | cytosol | 2.7.1.89 | SEEM954_RS32225 or WP_001257320.1 | -
TMPK: thiamine-phosphate kinase | ATP + Thiamin monophosphate → ADP + Thiamine diphosphate | cytosol | 2.7.4.16 | SEEM954_RS28935 or WP_000752146.1 | -
TMPPP_1: Thiamine-phosphate diphosphorylase | 2-Methyl-4-amino-5-hydroxymethylpyrimidine diphosphate + 4-Methyl-5-[2-(phosphonooxy)ethyl]-1,3-thiazole-2-carboxylate + 2 H+ ⇌ CO2 + Diphosphate + Thiamin monophosphate | cytosol | - | 745022.3.950_5.peg | -
TMN: thiaminase | H2O + Thiamin → 4-Amino-5-hydroxymethyl-2-methylpyrimidine + 4-Methyl-5-(2-hydroxyethyl)-thiazole + H+ | cytosol | 3.5.99.2 | SEEM954_RS30265 or WP_001237059.1 | -
HETZK: hydroxyethylthiazole kinase | 4-Methyl-5-(2-hydroxyethyl)-thiazole + ATP → 4-Methyl-5-(2-phosphoethyl)-thiazole + ADP + H+ | cytosol | 2.7.1.50 | WP_001182169.1 or SEEM954_RS37845 | -
AMPMS2: 4-amino-2-methyl-5-phosphomethylpyrimidine synthetase | 5-amino-1-(5-phospho-D-ribosyl)imidazole + H2O + NAD+ → 4-Amino-2-methyl-5-phosphomethylpyrimidine + 2 Formate + 3 H+ + NADH | cytosol | - | - | -
AMPMS3: 4-amino-2-methyl-5-phosphomethylpyrimidine synthetase | 5-amino-1-(5-phospho-D-ribosyl)imidazole + S-Adenosyl-L-methionine → 4-Amino-2-methyl-5-phosphomethylpyrimidine + carbon monoxide + 5-Deoxyadenosine + Formate + 2 H+ + L-methionine | cytosol | - | 745022.3.951_16.peg | -
THII: tRNA uracil 4-sulfurtransferase | Adenylyl-[ThiS protein] + S-sulfanylcysteine-[IscS protein] + NADPH ⇌ AMP + HS-[IscS protein] + NADP+ + Thiocarboxy-[ThiS protein] | cytosol | - | 745022.3.1465_21.peg | -
DXYTST: Thiazole synthase | 1-deoxy-D-xylulose 5-phosphate + Iminoglycine + Thiocarboxy-[ThiS protein] ⇌ 2-[(2R,5Z)-2-Carboxy-4-methylthiazol-5(2H)-ylidene]ethyl phosphate + 2 H2O + H+ + [ThiS protein] | cytosol | - | 745022.3.947.peg | -
THZPSN: thiazole phosphate synthesis | ATP + L-cysteine + 1-deoxy-D-xylulose 5-phosphate + L-tyrosine → 4-Hydroxy-benzyl alcohol + 4-Methyl-5-(2-phosphoethyl)-thiazole + L-alanine + AMP + CO2 + H2O + H+ + Diphosphate | cytosol | - | SEEM954_RS26570 and WP_000143859.1 and unknown genes and SEEM954_RS26560 and (WP_001166828.1 or SEEM954_RS26565) | -